One subsystem of blankName (saracardoso/Metabolic_Models), a genome-scale metabolic model of Homo sapiens: 230 reactions and 97 genes (part 2 of 2).

- 5beta-cholestane-3alpha,7alpha-diol + H+ + NADPH + O2 => 5beta-cholestane-3alpha,7alpha,26-triol + H2O + NADP+ in the mitochondria. MAR01682 (EC 1.14.13.15), encoded by CYP27A1. PMID 1708392, 2019602, 9660774. Closed in the default model.
- 5beta-cholestane-3alpha,7alpha,26-triol + NADP+ => 3alpha,7alpha-dihydroxy-5beta-cholestan-26-al + H+ + NADPH in the mitochondria. MAR01685 (EC 1.14.13.15), encoded by CYP27A1. PMID 1708392, 9660774. Closed in the default model.
- 3alpha,7alpha-dihydroxy-5beta-cholestan-26-al + NADPH + O2 => 3alpha,7alpha-dihydroxy-5beta-cholestanate + H2O + NADP+ in the mitochondria. MAR01693 (EC 1.14.13.15), encoded by CYP27A1. PMID 1708392, 9660774. Closed in the default model.
- 3alpha,7alpha-dihydroxy-5beta-cholestan-26-al + H2O + NADP+ => 3alpha,7alpha-dihydroxy-5beta-cholestanate + 2 H+ + NADPH in the mitochondria. RE1807M (EC 1.14.13.67), encoded by CYP27A1. PMID 9660774. Closed in the default model.
- 5beta-cholestane-3alpha,7alpha,26-triol + H+ + NADPH + O2 => 3alpha,7alpha-dihydroxy-5beta-cholestan-26-al + 2 H2O + NADP+ in the mitochondria. 5-Beta-Cytochrome P450, Family 27, Subfamily A, Polypeptide 1 (EC 1.14.13.15), encoded by CYP27A1. Closed in the default model.
- 5beta-cholestane-3alpha,7alpha,26-triol + NAD+ => 3alpha,7alpha-dihydroxy-5beta-cholestan-26-al + H+ + NADH in the mitochondria. RE1804M (EC 1.5.3.11), encoded by CYP27A1. PMID 9660774. Closed in the default model.
- 5beta-cholestane-3alpha,7alpha-diol + H+ + NADPH + O2 => 5beta-cholestane-3alpha,7alpha,27-triol + H2O + NADP+ in the mitochondria. MAR01687 (EC 1.14.15.15), encoded by CYP27A1. PMID 11454857. Closed in the default model.
- 5beta-cholestane-3alpha,7alpha,27-triol + NAD+ => 3alpha,7alpha-dihydroxy-5beta-cholestan-27-al + H+ + NADH in the mitochondria. MAR01689 (EC 1.14.15.15), encoded by CYP27A1. PMID 9660774. Closed in the default model.
- 3alpha,7alpha-dihydroxy-5beta-cholestan-27-al + H2O + NADP+ => 3alpha,7alpha-dihydroxy-5beta-cholestanate + 2 H+ + NADPH in the mitochondria. MAR01691 (EC 1.14.13.15), encoded by CYP27A1. PMID 9660774. Closed in the default model.
- 3alpha,7alpha-dihydroxy-5beta-cholestanate + ATP + CoA => 25(R)DHCA-CoA + AMP + PPi in the endoplasmic reticulum. MAR01699 (EC 6.2.1.28, 6.2.1.7), encoded by SLC27A5 or SLC27A2. PMID 10198260, 12543708, 3183523. Closed in the default model.
- 3alpha,7alpha-dihydroxy-5beta-cholestanate + ATP + CoA => 25(R)DHCA-CoA + AMP + PPi in the peroxisome. MAR01700 (EC 6.2.1.28, 6.2.1.7), encoded by SLC27A5 or SLC27A2. PMID 10198260, 12543708, 3183523. Closed in the default model.
- 25(R)DHCA-CoA => 25(S)DHCA-CoA in the peroxisome. MAR01703 (EC 5.1.99.4), encoded by AMACR. PMID 7649182, 11060344, 10655068. Closed in the default model.
- 25(S)DHCA-CoA + O2 => 3alpha,7alpha-dihydroxy-5beta-cholest-24-enoyl-CoA + H2O2 in the peroxisome. MAR01704 (EC 1.17.99.3), encoded by ACOX2. PMID 8943006, 8387517. Closed in the default model.
- 3alpha,7alpha-dihydroxy-5beta-cholest-24-enoyl-CoA + H2O => (24R,25R)3alpha,7alpha,24-trihydroxy-5beta-cholestanoyl-CoA in the peroxisome. MAR01706 (EC 4.2.1.107), encoded by ACAA1 and EHHADH and HSD17B4. PMID 8902629.
- (24R,25R)3alpha,7alpha,24-trihydroxy-5beta-cholestanoyl-CoA + NAD+ => 3alpha,7alpha-dihydroxy-24-oxo-5beta-cholestanoyl coa + H+ + NADH in the peroxisome. MAR01708 (EC 4.2.1.107), encoded by ACAA1 and EHHADH and HSD17B4. PMID 8902629.
- 3alpha,7alpha-dihydroxy-24-oxo-5beta-cholestanoyl coa + CoA => chenodeoxycholoyl-CoA + propanoyl-CoA in the peroxisome. MAR01710 (EC 2.3.1.176, 2.3.1.154), encoded by ACAA1 or SCP2 or MYO5B. PMID 1703300, 10706581.
- chenodeoxycholoyl-CoA + taurine => CoA + taurochenodeoxycholate in the peroxisome. MAR01720 (EC 2.3.1.65), encoded by BAAT. PMID 12810727, 6884990.
- chenodeoxycholoyl-CoA + glycine => CoA + glycochenodeoxycholate in the peroxisome. Bile Acid Coenzyme A: Amino Acid N-Acyltransferase (EC 2.3.1.65), encoded by BAAT. Closed in the default model.
- (24R,25R)3alpha,7alpha,24-trihydroxy-5beta-cholestanoyl-CoA + 2 H+ + 2 NADPH + O2 => 3alpha,7alpha-dihydroxy-5beta-cholest-24-enoyl-CoA + 3 H2O + 2 NADP+ in the peroxisome. Hydroxysteroid (17-Beta) Dehydrogenase 4, encoded by HSD17B4. Closed in the default model.
- 3alpha,7alpha-dihydroxy-5beta-cholest-24-enoyl-CoA + FADH2 + 0.5 O2 => (24R,25R)3alpha,7alpha,24-trihydroxy-5beta-cholestanoyl-CoA + FAD in the peroxisome. Acyl-Coenzyme A Oxidase 2, Branched Chain (EC 1.3.3.6), encoded by ACOX2. PMID 11181649. Closed in the default model.
- 7 3alpha,7alpha-dihydroxy-5beta-cholest-24-enoyl-CoA + 3 CO2 + 8 CoA + 2 H2O => 8 propanoyl-CoA + 7 Chenodeoxyglycocholoyl Coenzyme A in the peroxisome. Peroxisomal Thiolase 2 (EC 2.7.7.4), encoded by SCP2. PMID 1703300.
- glycine + Chenodeoxyglycocholoyl Coenzyme A => CoA + glycochenodeoxycholate in the peroxisome. Bile Acid Coenzyme A: Amino Acid N-Acyltransferase (EC 2.3.1.65), encoded by BAAT.
- 25(R)DHCA-CoA + 0.5 O2 => 3alpha,7alpha-dihydroxy-5beta-cholest-24-enoyl-CoA + H2O in the peroxisome. Alpha-Methylacyl Coenzyme A Racemase (Reductase) (EC 5.1.99.4), encoded by AMACR.
- 25(R)DHCA-CoA + CoA + O2 => chenodeoxycholoyl-CoA + H2O + propanoyl-CoA in the peroxisome. Propionyl Coenzyme A C2-Trimethyltridecanoyltransferase (EC 2.3.1.154), encoded by SCP2. PMID 10706581.
- AMP + chenodeoxycholoyl-CoA + PPi => ATP + chenodiol + CoA in the endoplasmic reticulum. MAR01727 (EC 6.2.1.7), encoded by SLC27A5 or SLC27A2. PMID 10749848, 10884298, 15026425, 438652, 6173037. Closed in the default model.
- cholesterol + H+ + NADPH + O2 => 24-hydroxycholesterol + H2O + NADP+ in the cytosol. MAR01735 (EC 1.14.13.98), encoded by CYP46A1. PMID 14640697, 10377398.
- 24-hydroxycholesterol + H+ + NADPH + O2 => cholest-5-ene-3beta,7alpha,24(S)-triol + H2O + NADP+ in the cytosol. MAR01737 (EC 1.14.13.99), encoded by CYP39A1. PMID 10748047. Closed in the default model.
- cholest-5-ene-3beta,7alpha,24(S)-triol + NAD+ => 4-cholesten-7alpha,24(S)-diol-3-one + H+ + NADH in the cytosol. MAR01738 (EC 1.1.1.181), encoded by HSD3B7. PMID 12679481, 11067870. Closed in the default model.
- 4-cholesten-7alpha,24(S)-diol-3-one + H+ + NADPH + O2 => 4-cholesten-7alpha,12alpha,24(S)-triol-3-one + H2O + NADP+ in the cytosol. MAR01739 (EC 1.14.13.95), encoded by CYP8B1. PMID 10051404. Closed in the default model.
- 4-cholesten-7alpha,12alpha,24(S)-triol-3-one + H+ + NADPH => 5beta-cholestan-7alpha,12alpha,24(S)-triol-3-one + NADP+ in the cytosol. MAR01740 (EC 1.3.1.3), encoded by AKR1D1. PMID 7508385. Closed in the default model.
- 5beta-cholestan-7alpha,12alpha,24(S)-triol-3-one + H+ + NADPH => 5beta-cholestan-3alpha,7alpha,12alpha,24(S)-tetrol + NADP+ in the cytosol. MAR01742 (EC 1.1.1.50), encoded by AKR1C4. PMID 11158055. Closed in the default model.
- 4-cholesten-7alpha,24(S)-diol-3-one + H+ + NADPH => 5beta-cholestan-7alpha,24(S)-diol-3-one + NADP+ in the cytosol. MAR01741 (EC 1.3.1.3), encoded by AKR1D1. PMID 7508385. Closed in the default model.
- 5beta-cholestan-7alpha,24(S)-diol-3-one + H+ + NADPH => 5beta-cholestan-3alpha,7alpha,24(S)-triol + NADP+ in the cytosol. MAR01743 (EC 1.1.1.50), encoded by AKR1C4. PMID 11158055. Closed in the default model.
- 5beta-cholestan-3alpha,7alpha,12alpha,24(S)-tetrol + H+ + NADPH + O2 => 5beta-cholestan-3alpha,7alpha,12alpha,24(S),27-pentol + H2O + NADP+ in the mitochondria. MAR01746 (EC 1.14.13.15), encoded by CYP27A1. PMID 1708392, 2019602, 9660774. Closed in the default model.
- 5beta-cholestan-3alpha,7alpha,12alpha,24(S),27-pentol + H+ + NADPH + O2 => 3alpha,7alpha,12alpha,24(S)-tetrahydroxy-5beta-cholestan-27-al + 2 H2O + NADP+ in the mitochondria. MAR01748 (EC 1.14.13.15), encoded by CYP27A1. PMID 1708392, 9660774. Closed in the default model.
- 3alpha,7alpha,12alpha,24(S)-tetrahydroxy-5beta-cholestan-27-al + NADPH + O2 => H2O + NADP+ + tetraHCA in the mitochondria. MAR01750 (EC 1.14.13.15), encoded by CYP27A1. PMID 1708392, 9660774. Closed in the default model.
- 5beta-cholestan-3alpha,7alpha,24(S)-triol + H+ + NADPH + O2 => 5beta-cholestan-3alpha,7alpha,24(S),27-tetrol + H2O + NADP+ in the mitochondria. MAR01747 (EC 1.14.13.15), encoded by CYP27A1. PMID 1708392, 2019602, 9660774. Closed in the default model.
- 5beta-cholestan-3alpha,7alpha,24(S),27-tetrol + H+ + NADPH + O2 => 3alpha,7alpha,24(S)-trihydroxy-5beta-cholestan-27-al + 2 H2O + NADP+ in the mitochondria. MAR01749 (EC 1.14.13.15), encoded by CYP27A1. PMID 1708392, 9660774. Closed in the default model.
- 3alpha,7alpha,24(S)-trihydroxy-5beta-cholestan-27-al + NADPH + O2 => 3,7,24THCA + H2O + NADP+ in the mitochondria. MAR01751 (EC 1.14.13.15), encoded by CYP27A1. PMID 1708392, 9660774. Closed in the default model.
- ATP + CoA + tetraHCA => 25(R)TetraHCA-CoA + AMP + PPi in the cytosol. MAR01754 (EC 6.2.1.7), encoded by SLC27A5 or SLC27A2. PMID 10479480, 10749848, 11980911. Closed in the default model.
- 3,7,24THCA + ATP + CoA => 3,7,24THCA-CoA + AMP + PPi in the cytosol. MAR01756 (EC 6.2.1.7), encoded by SLC27A5 or SLC27A2. PMID 10479480, 10749848, 11980911. Closed in the default model.
- 25(R)TetraHCA-CoA => (24R,25R)3alpha,7alpha,12alpha,24-tetrahydroxy-5beta-cholestanoyl-CoA in the peroxisome. MAR01760 (EC 5.1.99.4), encoded by AMACR. PMID 7649182, 11060344, 10655068. Closed in the default model.
- 3,7,24THCA-CoA => (24R,25R)3alpha,7alpha,24-trihydroxy-5beta-cholestanoyl-CoA in the peroxisome. MAR01761 (EC 5.1.99.4), encoded by AMACR. PMID 7649182, 11060344, 10655068. Closed in the default model.
- cholesterol + H+ + NADPH + O2 => 27-hydroxycholesterol + H2O + NADP+ in the mitochondria. MAR01762 (EC 1.14.13.15), encoded by CYP27A1. PMID 1708392.
- 27-hydroxycholesterol + H+ + NADPH + O2 => cholest-5-ene-3beta,7alpha,27-triol + H2O + NADP+ in the cytosol. MAR01765 (EC 1.14.13.100), encoded by CYP7B1. PMID 10588945.
- cholest-5-ene-3beta,7alpha,27-triol + NAD+ => 4-cholesten-7alpha,27-diol-3-one + H+ + NADH in the cytosol. MAR01766 (EC 1.1.1.181), encoded by HSD3B7. PMID 12679481, 11067870. Closed in the default model.
- 4-cholesten-7alpha,27-diol-3-one + H+ + NADPH + O2 => 4-cholesten-7alpha,12alpha,27-triol-3-one + H2O + NADP+ in the cytosol. MAR01767 (EC 1.14.13.95), encoded by CYP8B1. PMID 10051404. Closed in the default model.
- 4-cholesten-7alpha,12alpha,27-triol-3-one + H+ + NADPH => 5beta-cholestan-7alpha,12alpha,27-triol-3-one + NADP+ in the cytosol. MAR01768 (EC 1.3.1.3), encoded by AKR1D1. PMID 7508385. Closed in the default model.
- 5beta-cholestan-7alpha,12alpha,27-triol-3-one + H+ + NADPH => 5beta-cholestane-3alpha,7alpha,12alpha,26-tetrol + NADP+ in the cytosol. MAR01770 (EC 1.1.1.50), encoded by AKR1C4. PMID 11158055. Closed in the default model.
- 4-cholesten-7alpha,27-diol-3-one + H+ + NADPH => 5beta-cholestan-7alpha,27-diol-3-one + NADP+ in the cytosol. MAR01769 (EC 1.3.1.3), encoded by AKR1D1. PMID 7508385. Closed in the default model.
- 5beta-cholestan-7alpha,27-diol-3-one + H+ + NADPH => 5beta-cholestane-3alpha,7alpha,26-triol + NADP+ in the cytosol. MAR01771 (EC 1.1.1.50), encoded by AKR1C4. PMID 11158055. Closed in the default model.
- cholesterol + H+ + NADPH + O2 => 25-hydroxycholesterol + H2O + NADP+ in the endoplasmic reticulum. MAR01776 (EC 1.14.99.38), encoded by CH25H. PMID 9852097.
- 25-hydroxycholesterol + H+ + NADPH + O2 => cholest-5-ene-3beta,7alpha,25-triol + H2O + NADP+ in the endoplasmic reticulum. MAR01777 (EC 1.14.13.100), encoded by CYP7B1. PMID 10588945.
- cholesterol + H+ + NADPH + O2 => 20-hydroxycholesterol + H2O + NADP+ in the endoplasmic reticulum. MAR01781 (EC 1.14.99.38), encoded by CH25H. PMID 9852097.
- 20-hydroxycholesterol + NAD+ => 7alpha-hydroxycholest-4-en-3-one + H+ + NADH in the endoplasmic reticulum. MAR01783 (EC 1.1.1.145, 5.3.3.1), encoded by HSD3B1 or HSD3B2. PMID 11067870, 11454857, 10599696, 1401999.
- cholesterol + H+ + NADPH + O2 => 26-hydroxycholesterol + H2O + NADP+ in the mitochondria. MAR01784 (EC 1.14.99.38), encoded by CH25H. PMID 9852097.
- 26-hydroxycholesterol + NAD+ <=> H+ + NADH + 7alpha-hydroxycholest-4-en-3-one in the mitochondria. RE2814M (EC 3.5.1.14), no gene assigned.
- NAD+ + 20-hydroxycholesterol <=> H+ + NADH + 7alpha-hydroxycholest-4-en-3-one in the mitochondria. Steroid Delta-Isomerase (EC 5.3.3.1), encoded by HSD3B1 or HSD3B2. PMID 10599696, 11067870, 11454857, 1401999.
- cholesterol + H+ + NADPH + O2 => 26-hydroxycholesterol + H2O + NADP+ in the endoplasmic reticulum. MAR01785 (EC 1.14.99.38), encoded by CH25H. PMID 9852097.
- 26-hydroxycholesterol + NAD+ => 7alpha-hydroxycholest-4-en-3-one + H+ + NADH in the endoplasmic reticulum. MAR01787, no gene assigned. Closed in the default model.
- 26-hydroxycholesterol + H+ + NADPH + O2 => H2O + NADP+ + cholest-5-ene-3beta,7alpha,27-triol in the endoplasmic reticulum. Oxysterol 7Alpha-Hydroxylase, encoded by CYP7B1.
- cholesterol + H+ + NADPH + O2 => 26-hydroxycholesterol + H2O + NADP+ in the cytosol. MAR01786 (EC 1.14.99.38), encoded by CH25H. PMID 9852097.
- 26-hydroxycholesterol + H+ + NADPH + O2 => cholest-5-ene-3beta,7alpha,27-triol + H2O + NADP+ in the cytosol. MAR01797 (EC 1.14.13.-), encoded by CYP2E1 or CYP27A1. PMID 11181760, 11067870, 11454857. Closed in the default model.
- 5beta-cholestan-3alpha,7alpha,12alpha-triol + H+ + NADPH + O2 => 5beta-cholestane-3alpha,7alpha,12alpha,27-tetraol + H2O + NADP+ in the mitochondria. MAR01802 (EC 1.14.13.-), encoded by CYP2E1 or CYP27A1. PMID 9660774, 9660774, 9210654. Closed in the default model.
- 5beta-cholestan-3alpha,7alpha,12alpha-triol + H+ + NADPH + O2 => 5beta-cholestane-3alpha,7alpha,12alpha,25-tetrol + H2O + NADP+ in the endoplasmic reticulum. MAR01810 (EC 1.14.13.67), encoded by CYP3A4. PMID 11454857, 9931427, 10706592. Closed in the default model.
- 5beta-cholestane-3alpha,7alpha,12alpha,25-tetrol + H+ + NADPH + O2 => 5beta-cholestane-3alpha,7alpha,12alpha,24s,25-pentol + H2O + NADP+ in the endoplasmic reticulum. MAR01811 (EC 1.14.13.15), encoded by CYP27A1. PMID 11454857. Closed in the default model.
- 3alpha,7alpha,12alpha,25-tetrahydroxy-5beta-cholestane-24-one + H+ + NADPH => 5beta-cholestane-3alpha,7alpha,12alpha,24s,25-pentol + NADP+ in the endoplasmic reticulum. MAR01813 (EC 1.1.1.-), encoded by HSD17B14 or HSD3B7 or DHRS2 or HTATIP2 or RDH10 or MDH1B or RDH12 or CBR4 or CTBP1 or RDH13 or BDH2 or HSD11B1L or SDR9C7 or SDR16C5 or HSD11B2 or SDR42E2 or SDR42E1 or WWOX or AKR1C1 or ADH5 or AKR1B10 or HSD17B11 or AKR1C4 or HSD17B8 or AKR1B15 or RDH14. PMID 9931427, 10706592. Closed in the default model.
- cholate + H2O + NADP+ => 3alpha,12alpha-dihydroxy-5beta-cholanate + H+ + NADPH + O2 in the endoplasmic reticulum. MAR01831 (EC 1.14.13.17), encoded by CYP7A1. PMID 12393855, 11344576. Closed in the default model.
- 3alpha,12alpha-dihydroxy-5beta-cholanate + ATP + CoA => AMP + deoxycholoyl-CoA + PPi in the endoplasmic reticulum. MAR01833 (EC 6.2.1.7), encoded by SLC27A5 or SLC27A2. PMID 6639941. Closed in the default model.
- 3alpha,12alpha-dihydroxy-5beta-cholanate + UDP-glucuronate => UDP + Deoxycholic acid-24glucuronide, CDA-24G in the endoplasmic reticulum. UDP-Glucuronosyltransferase (UGT) ER (deoxycholic acid) (EC 2.4.1.17), encoded by UGT2B7 or UGT2A1. PMID 23756265, 21995321. Closed in the default model.
- 3alpha,12alpha-dihydroxy-5beta-cholanate + UDP-glucuronate => UDP + Deoxycholic acid-3glucuronide, CDA-3G in the endoplasmic reticulum. UDP-Glucuronosyltransferase (UGT) ER (deoxycholic acid) (EC 2.4.1.17), encoded by UGT2B7 or UGT2A1. PMID 23756265, 21995321. Closed in the default model.
- H+ + lithocholate + NADPH + O2 => 3alpha,12alpha-dihydroxy-5beta-cholanate + H2O + NADP+ in the endoplasmic reticulum. MAR01840 (EC 1.14.13.95), encoded by CYP8B1. PMID 11980911. Closed in the default model.
- AMP + H+ + PPi + taurolithocholate => ATP + lithocholate + taurine in the peroxisome. MAR01842 (EC 6.2.1.-, 2.3.1.65), encoded by BAAT. PMID 11980911, 11980911. Closed in the default model.
- glycolithocholate + PAPS => H+ + PAP + sulfoglycolithocholate in the cytosol. MAR01846 (EC 2.8.2.14), encoded by SULT2A1.
- cysteine + O2 => 3-sulfinoalanine + 2 H+ in the cytosol. MAR03908 (EC 1.13.11.20), encoded by CDO1. PMID 7524679.
- 3-sulfinoalanine + 2 H+ => CO2 + hypotaurine in the cytosol. MAR03910 (EC 4.1.1.15, 4.1.1.29), encoded by GAD1 or GAD2 or CSAD. PMID 1516767, 6128735, 6956856.
- 2 3-sulfinoalanine + 2 H+ + O2 => 2 L-cysteate in the cytosol. MAR08063, no gene assigned. Closed in the default model.
- H+ + L-cysteate => CO2 + taurine in the cytosol. MAR08065 (EC 4.1.1.15, 4.1.1.29), encoded by GAD1 or GAD2 or CSAD.
- cysteamine + O2 => H+ + hypotaurine in the cytosol. MAR04679 (EC 1.13.11.19), encoded by ADO. PMID 17153586, 17581819, 3657558. Closed in the default model.
- 2 3-sulfinoalanine + 2 H+ + O2 => 2 L-cysteate in the mitochondria. MAR08064, no gene assigned.
- cholesterol + H+ + NADPH + O2 => H2O + NADP+ + 24-hydroxycholesterol in the endoplasmic reticulum. Cytochrome P450, Family 46, Subfamily A, Polypeptide 1, encoded by CYP46A1. Closed in the default model.
- H+ + NADPH + O2 + 24-hydroxycholesterol => H2O + NADP+ + cholest-5-ene-3beta,7alpha,24(S)-triol in the endoplasmic reticulum. Oxysterol 7-Alpha-Hydroxylase (EC 1.14.13.15), encoded by CYP39A1. Closed in the default model.
- 5beta-cholestane-3alpha,7alpha-diol + 2 NADP+ => 2 H+ + 2 NADPH + 7alpha-hydroxycholest-4-en-3-one in the mitochondria. 3Alpha-Hydroxysteroid 3-Dehydrogenase (Si-Specific) (EC 1.1.1.50), no gene assigned. PMID 11454857. Closed in the default model.
- H+ + NADPH + O2 + Chenodeoxycholate => 2 H2O + NADP+ + 7-Ketolithocholate in the cytosol. Formation of 7-Ketolithocholate, no gene assigned. PMID 11344576, 6631218.
- H+ + NADPH + 7-Ketolithocholate => NADP+ + ursodeoxycholate in the cytosol. Formation of Ursodeoxycholate, no gene assigned. PMID 11344576, 6631218.
- ATP + CoA + ursodeoxycholate => AMP + PPi + Ursodeoxycholyl Coenzyme A in the cytosol. Formation of Ursodeoxycholyl Coa, no gene assigned. PMID 11344576, 6631218.
- PAPS + ursodeoxycholate => H+ + PAP + Ursodeoxycholic acid 3-sulfate in the cytosol. Ursodeoxycholic acid sulfotransferase (EC 2.8.2.14), encoded by SULT2A1. PMID 16949895, 19131563, 25210150.
- ATP + CoA + ursodeoxycholate => AMP + PPi + ursodeoxycholoyl-CoA in the cytosol. MAR10128, no gene assigned.
- H2O + ursodeoxycholoyl-CoA => CoA + H+ + ursodeoxycholate in the cytosol. MAR10129, no gene assigned. Closed in the default model.
- H+ + NADPH + O2 + Chenodeoxycholate => 2 H2O + NADP+ + 3-Dehydrochenodeoxychollyc acid; 7oxo-3alpha-hydroxy-5beta-cholan-24-oic acid in the cytosol. 3-dehydro-chenodehydroxycholic acid formation (EC 1.14.13.97), encoded by CYP3A4. PMID 15708356, 17263554. Closed in the default model.
- cholate + UDP-glucuronate => UDP + Cholic acid-24glucuronide, CA-24G in the endoplasmic reticulum. UDP-Glucuronosyltransferase (UGT) (cholic acid) (EC 2.4.1.17), encoded by UGT2A1. PMID 10529008, 8244999, 21995321, 23756265. Closed in the default model.
- UDP-glucuronate + Chenodeoxycholate => UDP + Chenodeoxycholic acid-24glucuronide, CDCA-24G in the cytosol. UDP-Glucuronosyltransferase (UGT) cytosolic (chenodeoxycholic acid) (EC 2.4.1.17), encoded by UGT2A3 or UGT2A1 or UGT1A3. PMID 17058234, 23756265, 25210150. Closed in the default model.
- UDP-glucuronate + Chenodeoxycholate => UDP + Chenodeoxycholic acid-24glucuronide, CDCA-24G in the endoplasmic reticulum. UDP-Glucuronosyltransferase (UGT) (chenodeoxycholic acid) (EC 2.4.1.17), encoded by UGT2A3 or UGT2A1 or UGT1A3. PMID 17058234, 23756265, 25210150. Closed in the default model.
- UDP-glucuronate + Chenodeoxycholate => UDP + Chenodeoxycholic acid-3glucuronide, CDCA-3G in the cytosol. UDP-Glucuronosyltransferase (UGT) cytosolic (chenodeoxycholic acid) (EC 2.4.1.17), encoded by UGT2A3 or UGT2B7 or UGT2A1. PMID 17058234, 23756265, 25210150, 16749861, 10529008. Closed in the default model.
- UDP-glucuronate + Chenodeoxycholate => UDP + Chenodeoxycholic acid-3glucuronide, CDCA-3G in the endoplasmic reticulum. UDP-Glucuronosyltransferase (UGT) ER (chenodeoxycholic acid) (EC 2.4.1.17), encoded by UGT2A3 or UGT2B7 or UGT2A1. PMID 17058234, 23756265, 25210150, 16749861, 10529008. Closed in the default model.
- H+ + NADPH + O2 + Chenodeoxycholate => H2O + NADP+ + Hyocholic acid; gamma-Muricholate in the cytosol. Chenodeoxycholic acid 6alpha-hydroxylase (EC 1.14.13.97), encoded by CYP3A4. PMID 10216279, 17263554. Closed in the default model.
- UDP-glucuronate + Hyocholic acid; gamma-Muricholate => UDP + Hyocholic acid-24glucuronide, HCA-24G in the cytosol. UDP-Glucuronosyltransferase (UGT) cytosolic (hyocholic acid) (EC 2.4.1.17), encoded by UGT2A3 or UGT2B7 or UGT2A1. PMID 10529008, 8244999, 21995321, 23756265. Closed in the default model.
- UDP-glucuronate + Hyocholic acid; gamma-Muricholate => UDP + Hyocholic acid-6glucuronide, HCA-6G in the cytosol. UDP-Glucuronosyltransferase (UGT) cytosolic (hyocholic acid) (EC 2.4.1.17), encoded by UGT2B4 or UGT2B7. PMID 10529008, 8244999, 23756265. Closed in the default model.
- UDP-glucuronate + Hyocholic acid; gamma-Muricholate => UDP + Hyocholic acid-24glucuronide, HCA-24G in the endoplasmic reticulum. UDP-Glucuronosyltransferase (UGT) (hyocholic acid) (EC 2.4.1.17), encoded by UGT2A3 or UGT2B7 or UGT2A1. PMID 10529008, 8244999, 21995321, 23756265. Closed in the default model.
- UDP-glucuronate + Hyocholic acid; gamma-Muricholate => UDP + Hyocholic acid-6glucuronide, HCA-6G in the endoplasmic reticulum. UDP-Glucuronosyltransferase (UGT) ER (hyocholic acid) (EC 2.4.1.17), encoded by UGT2B4 or UGT2B7. PMID 10529008, 8244999, 23756265. Closed in the default model.
- UDP-glucuronate + hyodeoxycholate => H+ + UDP + Hyodeoxycholic acid-24glucuronide, HDCA-24G in the endoplasmic reticulum. UDP-Glucuronosyltransferase (UGT) (hyodeoxycholic acid) (EC 2.4.1.17), encoded by UGT2A3 or UGT2A1 or UGT1A3. PMID 10529008, 8244999, 21995321, 23756265. Closed in the default model.
- UDP-glucuronate + hyodeoxycholate => H+ + UDP + Hyodeoxycholic acid-6glucuronide, HDCA-6G in the endoplasmic reticulum. UDP-Glucuronosyltransferase (UGT) ER (hyodeoxycholic acid) (EC 2.4.1.17), encoded by UGT2A3 or UGT2B4 or UGT2B7 or UGT2A1. PMID 10529008, 8244999, 23756265. Closed in the default model.
- lithocholate + UDP-glucuronate => UDP + Lithocholic acid-24glucuronide, CDCA-24G in the endoplasmic reticulum. UDP-Glucuronosyltransferase (UGT) ER (lithocholic acid) (EC 2.4.1.17), encoded by UGT2A3 or UGT2B7 or UGT2A1 or UGT1A3. PMID 17058234, 23756265, 25210150. Closed in the default model.
- lithocholate + UDP-glucuronate => UDP + Lithocholic acid-3glucuronide, CDCA-3G in the endoplasmic reticulum. UDP-Glucuronosyltransferase (UGT) ER (lithocholic acid) (EC 2.4.1.17), encoded by UGT2A3 or UGT2B7 or UGT2A1. PMID 17058234, 23756265, 25210150, 16749861, 10529008, 21995321. Closed in the default model.
- PAPS + taurodeoxycholate => H+ + PAP + Taurodeoxycholic acid 3-sulfate in the cytosol. Taurodeoxycholic acid sulfotransferase (EC 2.8.2.14), encoded by SULT2A1. PMID 16949895, 19131563, 25210150. Closed in the default model.
- ATP + CoA + alpha-muricholic acid => AMP + PPi + alpha-muricholoyl-CoA in the cytosol. MAR10080, no gene assigned. PMID 17404808, 19498215. Closed in the default model.
- H2O + alpha-muricholoyl-CoA => CoA + H+ + alpha-muricholic acid in the cytosol. MAR10092, no gene assigned. PMID 12810727, 6884990. Closed in the default model.
- ATP + CoA + beta-muricholic acid => AMP + PPi + beta-muricholoyl-CoA in the cytosol. MAR10094 (EC 6.2.1.7), no gene assigned. PMID 12810727, 6884990. Closed in the default model.
- H2O + beta-muricholoyl-CoA => CoA + H+ + beta-muricholic acid in the cytosol. MAR10095, no gene assigned. PMID 12810727, 6884990. Closed in the default model.
- ATP + CoA + omega-muricholic acid => AMP + PPi + omega-muricholoyl-CoA in the cytosol. MAR10097 (EC 6.2.1.7), no gene assigned. PMID 12810727, 6884990. Closed in the default model.
- H2O + omega-muricholoyl-CoA => CoA + H+ + omega-muricholic acid in the cytosol. MAR10098, no gene assigned. PMID 12810727, 6884990. Closed in the default model.
- ATP + CoA + hyocholic acid => AMP + PPi + hyocholoyl-CoA in the cytosol. MAR10105 (EC 6.2.1.7), no gene assigned. PMID 12810727, 6884990. Closed in the default model.
- H2O + hyocholoyl-CoA => CoA + H+ + hyocholic acid in the cytosol. MAR10106, no gene assigned. PMID 12810727, 6884990. Closed in the default model.
- ATP + CoA + dehydrocholic acid => AMP + PPi + dehydrocholoyl-CoA in the cytosol. MAR10111 (EC 6.2.1.7), no gene assigned. PMID 12810727, 6884990. Closed in the default model.
- H2O + dehydrocholoyl-CoA => CoA + H+ + dehydrocholic acid in the cytosol. MAR10112, no gene assigned. PMID 12810727, 6884990. Closed in the default model.

Subsystem: Bile acid biosynthesis